workspaceWorkingMsiModel25Aug (franciscozorrilla/Chalmers-iGEM2018): Glycolysis
Organism: an organism or community that the file does not name
61 reactions and 67 genes.

1. 3-methyl-2-oxobutanoate decarboxylase, EC 4.1.1.-, 4.1.1.1, 4.1.1.43, 4.1.1.74
   3-methyl-2-oxobutanoate + H+ -> CO2 + isobutyraldehyde  (system)
   Genes: KQC42168.1 or KQC42254.1 or KQC43802.1 or KQC45031.1
   Note: Reaction included by getModelFromHomology

2. aldehyde dehydrogenase (isobutyl alcohol, NAD), EC 1.1.1.-, 1.1.1.1, 1.1.1.284
   H+ + isobutyraldehyde + NADH -> isobutanol + NAD  (system)
   Genes: KQC41216.1 or KQC41839.1 or KQC42048.1 or KQC44098.1 or KQC45115.1 or KQC45551.1
   Note: Reaction included by getModelFromHomology

3. aldehyde dehydrogenase (isobutyl alcohol, NADP), EC 1.1.1.2
   H+ + isobutyraldehyde + NADPH -> isobutanol + NADP(+)  (system)
   Genes: KQC42065.1 or KQC45188.1
   Note: Reaction included by getModelFromHomology

4. aldehyde dehydrogenase (acetaldehyde, NADP), EC 1.2.1.4, 1.2.1.5
   acetaldehyde + H2O + NADP(+) -> acetate + 2 H+ + NADPH  (system)
   Genes: KQC40567.1 or KQC40810.1 or KQC41919.1 or KQC41920.1 or KQC44387.1
   Note: Reaction included by getModelFromHomology

5. acetyl-CoA synthetase, EC 6.2.1.1
   acetate + ATP + CoA -> acetyl-CoA + AMP + diphosphate  (system)
   Genes: KQC42271.1 or KQC45706.1
   Note: Reaction included by getModelFromHomology

6. aldehyde dehydrogenase (indole-3-acetaldehyde, NADP), EC 1.2.1.4, 1.2.1.5
   H2O + indol-3-ylacetaldehyde + NADP(+) -> 2 H+ + indole-3-acetate + NADPH  (system)
   Genes: KQC40567.1 or KQC40810.1 or KQC41919.1 or KQC41920.1 or KQC44387.1
   Note: Reaction included by getModelFromHomology

7. 3-methyl-2-oxopentanoate decarboxylase, EC 4.1.1.-, 4.1.1.1, 4.1.1.43, 4.1.1.74
   (S)-3-methyl-2-oxopentanoate + H+ -> 2-methylbutanal + CO2  (system)
   Genes: KQC42168.1 or KQC42254.1 or KQC43802.1 or KQC45031.1
   Note: Reaction included by getModelFromHomology

8. aldehyde dehydrogenase (2-methylbutanol, NAD), EC 1.1.1.-, 1.1.1.1, 1.1.1.284
   2-methylbutanal + H+ + NADH -> 2-methylbutanol + NAD  (system)
   Genes: KQC41216.1 or KQC41839.1 or KQC42048.1 or KQC44098.1 or KQC45115.1 or KQC45551.1
   Note: Reaction included by getModelFromHomology

9. aldehyde dehydrogenase (2-methylbutanol, NADP), EC 1.1.1.-, 1.1.1.2
   2-methylbutanal + H+ + NADPH -> 2-methylbutanol + NADP(+)  (system)
   Genes: KQC41035.1 or KQC42065.1 or KQC44632.1 or KQC45188.1 or KQC45555.1
   Note: Reaction included by getModelFromHomology

10. 4-methyl-2-oxopentanoate decarboxylase, EC 4.1.1.-
   4-methyl-2-oxopentanoate + H+ -> 3-methylbutanal + CO2  (system)
   Genes: KQC42168.1 or KQC42254.1 or KQC43802.1 or KQC45031.1
   Note: Reaction included by getModelFromHomology

11. aldehyde dehydrogenase (isoamyl alcohol, NAD), EC 1.1.1.-, 1.1.1.1, 1.1.1.284
   3-methylbutanal + H+ + NADH -> isoamylol + NAD  (system)
   Genes: KQC41216.1 or KQC41839.1 or KQC42048.1 or KQC44098.1 or KQC45115.1 or KQC45551.1
   Note: Reaction included by getModelFromHomology

12. aldehyde dehydrogenase (isoamyl alcohol, NADP), EC 1.1.1.2
   3-methylbutanal + H+ + NADPH -> isoamylol + NADP(+)  (system)
   Genes: KQC42065.1 or KQC45188.1
   Note: Reaction included by getModelFromHomology

13. aldehyde dehydrogenase (2-phenylethanol, NAD), EC 1.1.1.-, 1.1.1.1, 1.1.1.284
   H+ + NADH + phenylacetaldehyde -> 2-phenylethanol + NAD  (system)
   Genes: KQC41216.1 or KQC41839.1 or KQC42048.1 or KQC44098.1 or KQC45115.1 or KQC45551.1
   Note: Reaction included by getModelFromHomology

14. aldehyde dehydrogenase (2-phenylethanol, NADP), EC 1.1.1.2
   H+ + NADPH + phenylacetaldehyde -> 2-phenylethanol + NADP(+)  (system)
   Genes: KQC42065.1 or KQC45188.1
   Note: Reaction included by getModelFromHomology

15. aldehyde dehydrogenase (3-aminopropanal, NAD), EC 1.2.1.3
   3-aminopropanal + H2O + NAD -> beta-alanine + 2 H+ + NADH  (system)
   Genes: KQC40567.1 or KQC40810.1 or KQC41864.1 or KQC41919.1 or KQC41920.1 or KQC44387.1
   Note: Reaction included by getModelFromHomology

16. aldehyde dehydrogenase (phenylacetaldehyde, NAD), EC 1.2.1.3
   H2O + NAD + phenylacetaldehyde -> 2 H+ + NADH + phenylacetic acid  (system)
   Genes: KQC40567.1 or KQC40810.1 or KQC41919.1 or KQC41920.1 or KQC44387.1
   Note: Reaction included by getModelFromHomology

17. Aminobutyraldehyde dehydrogenase, EC 1.2.1.5
   4-aminobutanal + H2O + NAD -> gamma-aminobutyrate + 2 H+ + NADH  (system)
   Genes: KQC40567.1 or KQC40810.1 or KQC41919.1 or KQC41920.1 or KQC44387.1
   Note: Reaction included by getModelFromHomology

18. D-fructose 1-phosphate D-glyceraldehyde-3-phosphate-lyase, EC 4.1.2.13
   D-fructose 1-phosphate <-> D-glyceraldehyde + dihydroxyacetone phosphate  (system)
   Genes: KQC42685.1
   Note: Reaction included by getModelFromHomology

19. fructose-bisphosphate aldolase, EC 4.1.2.13
   D-fructose 1,6-bisphosphate <-> dihydroxyacetone phosphate + glyceraldehyde 3-phosphate  (system)
   Genes: KQC42685.1
   Note: Reaction included by getModelFromHomology

20. sedoheptulose 1,7-bisphosphate D-glyceraldehyde-3-phosphate-lyase, EC 4.1.2.13
   sedoheptulose 1,7-bisphosphate <-> D-erythrose 4-phosphate + dihydroxyacetone phosphate  (system)
   Genes: KQC42685.1
   Note: Reaction included by getModelFromHomology

21. triose-phosphate isomerase, EC 5.3.1.1
   dihydroxyacetone phosphate <-> glyceraldehyde 3-phosphate  (system)
   Genes: KQC44925.1
   Note: Reaction included by getModelFromHomology

22. glyceraldehyde-3-phosphate dehydrogenase, EC 1.2.1.12
   glyceraldehyde 3-phosphate + NAD + phosphate <-> 1,3-bisphospho-D-glycerate + H+ + NADH  (system)
   Genes: KQC42965.1 or KQC43016.1 or KQC43708.1
   Note: Reaction included by getModelFromHomology

23. diphosphoglyceromutase, EC 5.4.2.11
   1,3-bisphospho-D-glycerate <-> 2,3-bisphospho-D-glyceric acid + H+  (system)
   Genes: KQC41188.1 or KQC42765.1 or KQC44984.1
   Note: Reaction included by getModelFromHomology

24. phosphoglycerate kinase, EC 2.7.2.3
   1,3-bisphospho-D-glycerate + ADP <-> 3-phosphonato-D-glycerate(3-) + ATP  (system)
   Genes: KQC45261.1
   Note: Reaction included by getModelFromHomology

25. phosphoglycerate mutase, EC 5.4.2.11
   3-phosphonato-D-glycerate(3-) <-> 2-phospho-D-glyceric acid  (system)
   Genes: KQC41188.1 or KQC42765.1 or KQC44984.1
   Note: Reaction included by getModelFromHomology

26. enolase, EC 4.2.1.11
   2-phospho-D-glyceric acid <-> H2O + phosphoenolpyruvate  (system)
   Genes: KQC40366.1 or KQC40794.1 or KQC42074.1 or KQC43404.1 or KQC43652.1
   Note: Reaction included by getModelFromHomology

27. pyruvate kinase, EC 2.7.1.40
   ADP + H+ + phosphoenolpyruvate -> ATP + pyruvate  (system)
   Genes: KQC40835.1 or KQC45720.1
   Note: Reaction included by getModelFromHomology

28. pyruvate decarboxylase, EC 4.1.1.-, 4.1.1.1, 4.1.1.43, 4.1.1.74
   H+ + pyruvate -> acetaldehyde + CO2  (system)
   Genes: KQC42168.1 or KQC42254.1 or KQC43802.1 or KQC45031.1
   Note: Reaction included by getModelFromHomology

29. acetaldehyde condensation, EC 4.1.1.-, 4.1.1.1, 4.1.1.43, 4.1.1.74
   2 acetaldehyde -> (R)-acetoin  (system)
   Genes: KQC42168.1 or KQC42254.1 or KQC43802.1 or KQC45031.1
   Note: Reaction included by getModelFromHomology

30. mitochondrial alcohol dehydrogenase, EC 1.1.1.1
   acetaldehyde + H+ + NADH -> ethanol + NAD  (system)
   Genes: KQC41216.1 or KQC41839.1 or KQC42048.1 or KQC44098.1 or KQC45551.1
   Note: Reaction included by getModelFromHomology

31. alcohol dehydrogenase (ethanol to acetaldehyde), EC 1.1.1.1
   ethanol + NAD -> acetaldehyde + H+ + NADH  (system)
   Genes: KQC41216.1 or KQC41839.1 or KQC42048.1 or KQC45551.1
   Note: Reaction included by getModelFromHomology

32. aldehyde dehydrogenase (acetylaldehyde, NAD), EC 1.2.1.5
   acetaldehyde + H2O + NAD -> acetate + 2 H+ + NADH  (system)
   Genes: KQC40567.1 or KQC40810.1 or KQC41919.1 or KQC41920.1 or KQC44387.1
   Note: Reaction included by getModelFromHomology

33. pyruvate decarboxylase (acetoin-forming), EC 4.1.1.-, 4.1.1.1, 4.1.1.43, 4.1.1.74
   acetaldehyde + H+ + pyruvate -> (R)-acetoin + CO2  (system)
   Genes: KQC42168.1 or KQC42254.1 or KQC43802.1 or KQC45031.1
   Note: Reaction included by getModelFromHomology

34. acetaldehyde dehydrogenase, EC 1.2.1.3
   acetaldehyde + H2O + NAD -> acetate + H+ + NADH  (system)
   Genes: KQC40567.1 or KQC40810.1 or KQC41864.1 or KQC41919.1 or KQC41920.1 or KQC44387.1
   Note: Reaction included by getModelFromHomology

35. pyruvate dehydrogenase, EC 1.2.4.1, 1.8.1.4, 2.3.1.12
   CoA + NAD + pyruvate -> acetyl-CoA + CO2 + NADH  (system)
   Genes: (KQC45619.1 and KQC44219.1 and KQC40606.1) or (KQC44174.1 and KQC43707.1 and KQC41416.1)
   Note: Reaction included by getModelFromHomology

36. formaldehyde dehydrogenase, EC 1.1.1.-, 1.1.1.1, 1.1.1.284
   formaldehyde + glutathione + NAD -> H+ + NADH + S-formylglutathione  (system)
   Genes: KQC45115.1
   Note: Reaction included by getModelFromHomology

37. glycine cleavage system, EC 1.4.4.2, 1.8.1.4, 2.1.2.10
   L-glycine + NAD + THF -> 5,10-methylenetetrahydrofolate + ammonium + CO2 + NADH  (system)
   Genes: (KQC45714.1 and KQC44949.1 and KQC40606.1) or (KQC44174.1 and KQC41939.1)
   Note: Reaction included by getModelFromHomology

38. hexokinase (D-fructose:ATP), EC 2.7.1.1
   ATP + D-fructose -> ADP + D-fructose 6-phosphate + H+  (system)
   Genes: KQC42513.1 or KQC44095.1 or KQC44107.1 or KQC44498.1 or KQC45299.1
   Note: Reaction included by getModelFromHomology

39. glucose-6-phosphate isomerase, EC 5.3.1.9
   D-glucose 6-phosphate <-> D-fructose 6-phosphate  (system)
   Genes: KQC45597.1
   Note: Reaction included by getModelFromHomology

40. phosphofructokinase, EC 2.7.1.11
   ATP + D-fructose 6-phosphate -> ADP + D-fructose 1,6-bisphosphate + H+  (system)
   Genes: (KQC43665.1 and KQC41955.1) or KQC41955.1 or KQC43665.1
   Note: Reaction included by getModelFromHomology

41. fructose-bisphosphatase, EC 3.1.3.11
   D-fructose 1,6-bisphosphate + H2O -> D-fructose 6-phosphate + phosphate  (system)
   Genes: KQC42453.1
   Note: Reaction included by getModelFromHomology

42. hexokinase (D-glucose:ATP), EC 2.7.1.1, 2.7.1.2
   ATP + D-glucose -> ADP + D-glucose 6-phosphate + H+  (system)
   Genes: KQC42513.1 or KQC44095.1 or KQC44107.1 or KQC44498.1 or KQC45299.1
   Note: Reaction included by getModelFromHomology

43. phosphoglucomutase, EC 5.4.2.2
   D-glucose 6-phosphate <-> D-glucose 1-phosphate  (system)
   Genes: KQC41859.1 or KQC42744.1
   Note: Reaction included by getModelFromHomology

44. hexokinase (D-mannose:ATP), EC 2.7.1.1
   ATP + D-mannose -> ADP + D-mannose 6-phosphate + H+  (system)
   Genes: KQC42513.1 or KQC44095.1 or KQC44107.1 or KQC44498.1 or KQC45299.1
   Note: Reaction included by getModelFromHomology

45. indole-3-pyruvate decarboxylase, EC 4.1.1.-, 4.1.1.1, 4.1.1.43, 4.1.1.74
   H+ + indole-3-pyruvate -> CO2 + indol-3-ylacetaldehyde  (system)
   Genes: KQC42168.1 or KQC42254.1 or KQC43802.1 or KQC45031.1
   Note: Reaction included by getModelFromHomology

46. aldehyde dehydrogenase (indole-3-acetaldehyde, NAD), EC 1.2.1.5
   H2O + indol-3-ylacetaldehyde + NAD -> 2 H+ + indole-3-acetate + NADH  (system)
   Genes: KQC40567.1 or KQC40810.1 or KQC41919.1 or KQC41920.1 or KQC44387.1
   Note: Reaction included by getModelFromHomology

47. aldehyde dehydrogenase (tryptophol, NAD), EC 1.1.1.-, 1.1.1.1, 1.1.1.284
   H+ + indol-3-ylacetaldehyde + NADH -> NAD + tryptophol  (system)
   Genes: KQC41216.1 or KQC41839.1 or KQC42048.1 or KQC44098.1 or KQC45115.1 or KQC45551.1
   Note: Reaction included by getModelFromHomology

48. phosphoenolpyruvate carboxykinase, EC 4.1.1.49
   ATP + oxaloacetate -> ADP + CO2 + phosphoenolpyruvate  (system)
   Genes: KQC42537.1
   Note: Reaction included by getModelFromHomology

49. phosphopentomutase, EC 5.4.2.2, 5.4.2.7
   alpha-D-ribose 1-phosphate(2-) <-> ribose-5-phosphate  (system)
   Genes: KQC41859.1 or KQC42024.1 or KQC42744.1
   Note: Reaction included by getModelFromHomology

50. tetrahydrofolate aminomethyltransferase, EC 1.4.4.2, 1.8.1.4, 2.1.2.10
   5,10-methenyl-THF + H2O -> 5-formyltetrahydrofolic acid + H+  (system)
   Genes: (KQC45714.1 and KQC44949.1 and KQC40606.1) or (KQC44174.1 and KQC41939.1)
   Note: Reaction included by getModelFromHomology

51. UDPglucose 4-epimerase, EC 5.1.3.2, 5.1.3.3
   UDP-D-glucose <-> UDP-D-galactose  (system)
   Genes: KQC41284.1 or KQC43368.1 or KQC45436.1
   Note: Reaction included by getModelFromHomology

52. glycine-cleavage complex (lipoamide), EC 1.4.4.2, 1.8.1.4, 2.1.2.10
   H+ + L-glycine + lipoamide -> CO2 + S(8)-aminomethyldihydrolipoamide  (system)
   Genes: (KQC45714.1 and KQC44949.1 and KQC40606.1) or (KQC44174.1 and KQC41939.1)
   Note: Reaction included by getModelFromHomology

53. glycine-cleavage system (lipoamide), EC 1.4.4.2, 1.8.1.4, 2.1.2.10
   S(8)-aminomethyldihydrolipoamide + THF -> 5,10-methylenetetrahydrofolate + ammonium + dihydrolipoamide  (system)
   Genes: (KQC45714.1 and KQC44949.1 and KQC40606.1) or (KQC44174.1 and KQC41939.1)
   Note: Reaction included by getModelFromHomology

54. glycine-cleavage complex (lipoamide), EC 1.2.4.2, 1.4.4.2, 1.8.1.4, 2.1.2.10, 2.3.1.61
   dihydrolipoamide + NAD -> H+ + lipoamide + NADH  (system)
   Genes: (KQC44174.1 and KQC41939.1) or (KQC44174.1 and KQC43321.1) or (KQC44827.1 and KQC40606.1) or (KQC45714.1 and KQC44949.1 and KQC40606.1)
   Note: Reaction included by getModelFromHomology

55. oxoglutarate dehydrogenase (lipoamide), EC 1.2.4.2, 1.8.1.4, 2.3.1.61
   2-oxoglutarate + H+ + lipoamide -> CO2 + S(8)-succinyldihydrolipoamide  (system)
   Genes: (KQC44827.1 and KQC40606.1) or (KQC44174.1 and KQC43321.1)
   Note: Reaction included by getModelFromHomology

56. oxoglutarate dehydrogenase (dihydrolipoamide S-succinyltransferase), EC 1.2.4.2, 1.8.1.4, 2.3.1.61
   CoA + S(8)-succinyldihydrolipoamide -> dihydrolipoamide + succinyl-CoA  (system)
   Genes: (KQC44827.1 and KQC40606.1) or (KQC44174.1 and KQC43321.1)
   Note: Reaction included by getModelFromHomology

57. glycine-cleavage complex (lipoylprotein), EC 1.4.4.2, 1.8.1.4, 2.1.2.10
   H+ + L-glycine + lipoylprotein -> CO2 + S(8)-aminomethyldihydrolipoylprotein  (system)
   Genes: (KQC45714.1 and KQC44949.1 and KQC40606.1) or (KQC44174.1 and KQC41939.1)
   Note: Reaction included by getModelFromHomology

58. glycine-cleavage complex (lipoylprotein), EC 1.4.4.2, 1.8.1.4, 2.1.2.10
   S(8)-aminomethyldihydrolipoylprotein + THF -> 5,10-methylenetetrahydrofolate + ammonium + dihydrolipoylprotein  (system)
   Genes: (KQC45714.1 and KQC44949.1 and KQC40606.1) or (KQC44174.1 and KQC41939.1)
   Note: Reaction included by getModelFromHomology

59. glycine-cleavage complex (lipoylprotein), EC 1.4.4.2, 1.8.1.4, 2.1.2.10
   dihydrolipoylprotein + NAD -> H+ + lipoylprotein + NADH  (system)
   Genes: (KQC45714.1 and KQC44949.1 and KQC40606.1) or (KQC44174.1 and KQC41939.1)
   Note: Reaction included by getModelFromHomology

60. phosphofructokinase (s7p), EC 2.7.1.11
   ATP + sedoheptulose 7-phosphate -> ADP + H+ + sedoheptulose 1,7-bisphosphate  (system)
   Genes: (KQC43665.1 and KQC41955.1) or KQC41955.1 or KQC43665.1
   Note: Reaction included by getModelFromHomology

61. sedoheptulose bisphosphatase, EC 3.1.3.37
   sedoheptulose 1,7-bisphosphate -> phosphate + sedoheptulose 7-phosphate  (system)
   Genes: KQC42591.1
   Note: Reaction included by getModelFromHomology

Genes: KQC42168.1, KQC42254.1, KQC43802.1, KQC45031.1, KQC42271.1, KQC45706.1, KQC41216.1, KQC41839.1, KQC42048.1, KQC45551.1, KQC44098.1, KQC45115.1, KQC41035.1, KQC42065.1, KQC44632.1, KQC45188.1, KQC45555.1, KQC40567.1, KQC40810.1, KQC41864.1, KQC41919.1, KQC41920.1, KQC44387.1, KQC42685.1, KQC41188.1, KQC42765.1, KQC44984.1, KQC40366.1, KQC40794.1, KQC42074.1, KQC43404.1, KQC43652.1, KQC42453.1, KQC45597.1, KQC42965.1, KQC43016.1, KQC43708.1, KQC45714.1, KQC44949.1, KQC40606.1, KQC44174.1, KQC41939.1, KQC43321.1, KQC44827.1, KQC42513.1, KQC44095.1, KQC44107.1, KQC44498.1, KQC45299.1, KQC42537.1, KQC43665.1, KQC41955.1, KQC41859.1, KQC42744.1, KQC45261.1, KQC42024.1, KQC45619.1, KQC44219.1, KQC43707.1, KQC41416.1, KQC40835.1, KQC45720.1, KQC44925.1, KQC41284.1, KQC43368.1, KQC45436.1, KQC42591.1